Sulfolipid Biosynthesis in Synechocystis sp. PCC 6803
Subsystem of iTM686_sbml3 (SystemsBioinformatics/cbmpy), a genome-scale metabolic model of Synechocystis sp. PCC 6803. It holds 10 reactions and 2 genes.

1. UDP-6-sulfo-6-deoxyglucose sulfohydrolase, EC 3.13.1.1
   H+ + UDPglucose + Sulfite => H2O + UDP-6-sulfoquinovose  (cytosol)
   Genes: slr1020

2. sulfoquinovosyltransferase  (n-C18_2), EC 2.4.1.-
   H2O + 1,2-Diacyl-sn-glycerol (dioctadec-9-12-dienoyl, n-C18_2) + UDP-6-sulfoquinovose => H+ + UDP + Sulfoquinovosyldiacylglycerol (n-C18_2)  (cytosol)
   Genes: slr0384

3. sulfoquinovosyltransferase  (n-C18_1), EC 2.4.1.-
   H2O + 1,2-Diacyl-sn-glycerol (dioctadec-11-enoyl, n-C18_1) + UDP-6-sulfoquinovose => H+ + UDP + Sulfoquinovosyldiacylglycerol (n-C18_1)  (cytosol)
   Genes: slr0384

4. sulfoquinovosyltransferase  (n-C18_1), EC 2.4.1.-
   H2O + 1,2-Diacyl-sn-glycerol (dioctadec-9-enoyl, n-C18_1) + UDP-6-sulfoquinovose => H+ + UDP + Sulfoquinovosyldiacylglycerol (n-C18_1)  (cytosol)
   Genes: slr0384

5. sulfoquinovosyltransferase  (n-C18_0), EC 2.4.1.-
   H2O + 1,2-Diacyl-sn-glycerol (dioctadecanoyl, n-C18_0) + UDP-6-sulfoquinovose => H+ + UDP + Sulfoquinovosyldiacylglycerol (n-C18_0)  (cytosol)
   Genes: slr0384

6. sulfoquinovosyltransferase  (n-C18_3), EC 2.4.1.-
   H2O + 1,2-Diacyl-sn-glycerol (dioctadec-9-12-15-trienoyl, n-C18_3) + UDP-6-sulfoquinovose => H+ + UDP + Sulfoquinovosyldiacylglycerol (n-C18_3)  (cytosol)
   Genes: slr0384

7. sulfoquinovosyltransferase  (n-C16_1), EC 2.4.1.-
   H2O + 1,2-Diacyl-sn-glycerol (dihexadec-9-enoyl, n-C16_1) + UDP-6-sulfoquinovose => H+ + UDP + Sulfoquinovosyldiacylglycerol (n-C16_1)  (cytosol)
   Genes: slr0384

8. sulfoquinovosyltransferase  (n-C16_0), EC 2.4.1.-
   H2O + 1,2-Diacyl-sn-glycerol (dihexadecanoyl, n-C16_0) + UDP-6-sulfoquinovose => H+ + UDP + Sulfoquinovosyldiacylglycerol (n-C16_0)  (cytosol)
   Genes: slr0384

9. sulfoquinovosyltransferase  (n-C18_4), EC 2.4.1.-
   H2O + 1,2-Diacyl-sn-glycerol (dioctadec-6-9-12-15-tetraenoyl, n-C18_4) + UDP-6-sulfoquinovose => H+ + UDP + Sulfoquinovosyldiacylglycerol (n-C18_4)  (cytosol)
   Genes: slr0384

10. sulfoquinovosyltransferase  (n-C18_3), EC 2.4.1.-
   H2O + 1,2-Diacyl-sn-glycerol (dioctadec-6-9-12-trienoyl, n-C18_3) + UDP-6-sulfoquinovose => H+ + UDP + Sulfoquinovosyldiacylglycerol (n-C18_3)  (cytosol)
   Genes: slr0384